One subsystem of AGORA 1.03 Lactobacillus reuteri F275, JCM 1112, a genome-scale metabolic model of Lactobacillus reuteri F275, JCM 1112: 8 reactions and 9 genes.

reaction | equation | compartment | EC | gene rule | PMID
UDP-N-Acetylglucosamine Diphosphorylase | N-Acetyl-D-glucosamine 1-phosphate + H+ + UTP => Diphosphate + UDP-N-acetyl-alpha-D-glucosamine(2-) | cytosol | 2.7.7.23 | 557433.3.peg.226 | -
UDP-N-acetylglucosamine 2-epimerase | UDP-N-acetyl-alpha-D-glucosamine(2-) <=> UDP-N-acetyl-D-mannosamine | cytosol | 5.1.3.14 | 557433.3.peg.1440 or 557433.3.peg.319 | -
UDP-N-acetyl-D-glucosamine 2-epimerase (Hydrolysis) | H2O + UDP-N-acetyl-alpha-D-glucosamine(2-) <=> N-acetyl-D-mannosamine + H+ + UDP | cytosol | 3.2.1.183, 5.1.3.14, 5.1.3.7 | 557433.3.peg.1440 or 557433.3.peg.319 | -
UDP-N-Acetylglucosamine 4-Epimerase | UDP-N-acetyl-alpha-D-glucosamine(2-) <=> UDP-N-acetyl-D-galactosamine(2-) | cytosol | 5.1.3.2, 5.1.3.7 | 557433.3.peg.346 | -
UDP-N-acetylglucosamine 1-carboxyvinyltransferase (EC 2.5.1.7) | Phosphoenolpyruvate + UDP-N-acetyl-alpha-D-glucosamine(2-) <=> phosphate + UDP-N-acetyl-3-O-(1-carboxyvinyl)-D-glucosamine | cytosol | 2.5.1.7 | 557433.3.peg.238 or 557433.3.peg.489 | -
UDPgalactopyranose mutase | UDP-D-galactose(2-) => UDP-D-galacto-1,4-furanose | cytosol | 5.4.99.9 | 557433.3.peg.1425 | -
Glucosamine-6-Phosphate Deaminase | D-Glucosamine 6-phosphate + H2O => D-Fructose 6-phosphate + Ammonium | cytosol | 3.5.99.6 | 557433.3.peg.1071 | -
Glutamine-Fructose-6-Phosphate Transaminase | D-Fructose 6-phosphate + L-glutamine => D-Glucosamine 6-phosphate + L-glutamate(1-) | cytosol | 2.6.1.16 | 557433.3.peg.426 | -

Subsystem: Aminosugar metabolism